Path2Models BMID000000141545: Chloroalkane and chloroalkene degradation
Organism: Bacteroides fragilis (strain 638R)
1 reaction and 1 gene.
The model assigns no subsystems; reactions are grouped by the KEGG pathway of their KEGG reaction, so a group may be only a fragment of its pathway. Arrows are two-way because the pipeline did not curate directions.

1. Chloroacetic acid halidohydrolase (MNXR9912_i), EC 3.8.1.10, 3.8.1.2, 3.8.1.3, 3.8.1.9
   H(+) + glycolate + Cl(-) ⇌ chloroacetate + H2O  (intracellular)
   Genes: MetaCyc_GHND_4111_MONOMER
   KEGG R05287